07_14_2015_model (marichards/methanococcus): TCA Cycle
Organism: an organism or community that the file does not name
5 reactions and 11 genes.

1. Dihydrolipoamide:NAD+ oxidoreductase, EC 1.8.1.4
   NAD + Dihydrolipoamide <-> H + NADH + Lipoamide  (cytosol)
   Genes: mmp1332

2. (S)-Malate hydro-lyase, EC 4.2.1.2
   L-Malate <-> Fumarate + H2O  (cytosol)
   Genes: mmp0130 or mmp1548

3. fumarate reductase, EC 1.3.99.1
   Fumarate + 2-Demethylmenaquinol_8 <-> Succinate + 2-Demethylmenaquinone_8  (cytosol)
   Genes: (mmp1277 and mmp1067) or mmp1277

4. Succinate:CoA ligase (ADP-forming), EC 6.2.1.4, 6.2.1.5
   CoA + Succinate + ATP <-> Phosphate + ADP + Succinyl-CoA  (cytosol)
   Genes: mmp1105 and mmp0955

5. 2-oxoglutarate synthase (rev), EC 1.2.7.3
   H + CO2 + Reducedferredoxin + Succinyl-CoA <-> CoA + 2-Oxoglutarate + Oxidizedferredoxin  (cytosol)
   Genes: mmp1687 and mmp1316 and mmp0003 and mmp1315